# Glycine, serine and threonine metabolism - Neisseria meningitidis G2136 (serogroup B)
KEGG pathway nmd00260
Organism: Neisseria meningitidis G2136 (serogroup B) (Prokaryotes > Bacteria > Betaproteobacteria > Neisseria)
Derived from the reference map by orthology, which does not show that the pathway is active here.
Only part of this genome's gene assignments is listed here.
Class: Metabolism > Amino acid metabolism

Serine is derived from 3-phospho-D-glycerate, an intermediate of glycolysis, and glycine is derived from serine. Threonine is an essential amino acid, which animals cannot synthesize. In bacteria and plants, threonine is derived from aspartate.

Glycine cleavage system (module M00621, complete in this genome)
1. Glycine + Lipoylprotein <=> [Protein]-S8-aminomethyldihydrolipoyllysine + CO2 (R03425, EC 1.4.4.2). Catalysed by glycine cleavage system P protein (glycine dehydrogenase): gcvP (NMBG2136_1551).
2. [Protein]-S8-aminomethyldihydrolipoyllysine + Tetrahydrofolate <=> Dihydrolipoylprotein + 5,10-Methylenetetrahydrofolate + Ammonia (R04125, EC 2.1.2.10). Catalysed by glycine cleavage system T protein (aminomethyltransferase): gcvT (NMBG2136_0510).
3. Dihydrolipoylprotein => Lipoylprotein. Dihydrolipoylprotein + NAD+ <=> Lipoylprotein + NADH + H+ (R03815, EC 1.8.1.4). Catalysed by dihydrolipoyl dehydrogenase: NMBG2136_0919, NMBG2136_0928, NMBG2136_1244.
4. From the substrate of step 2: Glycine + Tetrahydrofolate => Ammonia + 5,10-Methylenetetrahydrofolate. Glycine + Tetrahydrofolate + NAD+ <=> 5,10-Methylenetetrahydrofolate + Ammonia + CO2 + NADH + H+ (R01221, EC 1.4.1.27). Catalysed by glycine cleavage system P protein (glycine dehydrogenase): gcvP; dihydrolipoyl dehydrogenase: NMBG2136_0919, NMBG2136_0928, NMBG2136_1244; glycine cleavage system T protein (aminomethyltransferase): gcvT; glycine cleavage system H protein: gcvH (NMBG2136_0511).

Threonine biosynthesis, aspartate => homoserine => threonine (module M00018, partly present)
1. L-Aspartate => 4-Phospho-L-aspartate. Reaction R00480.
2. 4-Phospho-L-aspartate => L-Aspartate 4-semialdehyde. L-Aspartate 4-semialdehyde + Orthophosphate + NADP+ <=> 4-Phospho-L-aspartate + NADPH + H+ (R02291, EC 1.2.1.11). Catalysed by aspartate-semialdehyde dehydrogenase: asd (NMBG2136_1981).
3. L-Aspartate 4-semialdehyde <=> L-Homoserine. Reaction R01773 or R01775.
4. L-Homoserine => O-Phospho-L-homoserine. ATP + L-Homoserine <=> ADP + O-Phospho-L-homoserine (R01771, EC 2.7.1.39). Catalysed by homoserine kinase type II: thrB (NMBG2136_1927).
5. O-Phospho-L-homoserine => L-Threonine. O-Phospho-L-homoserine + H2O <=> L-Threonine + Orthophosphate (R01466, EC 4.2.3.1). Catalysed by threonine synthase: thrC (NMBG2136_1144).

Serine biosynthesis, glycerate-3P => serine (module M00020, partly present)
1. 3-Phospho-D-glycerate <=> 3-Phosphonooxypyruvate. Reaction R01513.
2. 3-Phosphonooxypyruvate <=> O-Phospho-L-serine. O-Phospho-L-serine + 2-Oxoglutarate <=> 3-Phosphonooxypyruvate + L-Glutamate (R04173, EC 2.6.1.52). Catalysed by phosphoserine aminotransferase: serC (NMBG2136_1510).
3. O-Phospho-L-serine => L-Serine. O-Phospho-L-serine + H2O <=> L-Serine + Orthophosphate (R00582, EC 3.1.3.3). Catalysed by phosphoserine phosphatase: serB (NMBG2136_0952).

Further reactions
* Glycine <=> L-Serine. 5,10-Methylenetetrahydrofolate + Glycine + H2O <=> Tetrahydrofolate + L-Serine (R00945, EC 2.1.2.1). Catalysed by glycine hydroxymethyltransferase: NMBG2136_1005.
* L-Serine => Pyruvate. L-Serine <=> Pyruvate + Ammonia (R00220, EC 4.3.1.19). Catalysed by threonine dehydratase: ilvA (NMBG2136_0816).
* L-Allothreonine => L-2-Amino-3-oxobutanoic acid. L-Allothreonine + NADP+ <=> L-2-Amino-3-oxobutanoic acid + NADPH + H+ (R10851, EC 1.1.1.381). Catalysed by 3-hydroxy acid dehydrogenase / malonic semialdehyde reductase: NMBG2136_0896.
* L-Threonine => 2-Oxobutanoate. L-Threonine <=> 2-Oxobutanoate + Ammonia (R00996, EC 4.3.1.19). Catalysed by threonine dehydratase: ilvA.
* L-Serine => Phosphatidylserine. CDP-diacylglycerol + L-Serine <=> CMP + Phosphatidylserine (R01800, EC 2.7.8.8). Catalysed by CDP-diacylglycerol---serine O-phosphatidyltransferase: pssA (NMBG2136_1222).
* L-Serine => L-Tryptophan. L-Serine + Indoleglycerol phosphate <=> L-Tryptophan + D-Glyceraldehyde 3-phosphate + H2O (R02722, EC 4.2.1.20). Catalysed by tryptophan synthase alpha chain: trpA (NMBG2136_0625); tryptophan synthase beta chain: trpB (NMBG2136_0647).
* D-Glycerate <=> Hydroxypyruvate. D-Glycerate + NAD+ <=> Hydroxypyruvate + NADH + H+ (R01388, EC 1.1.1.29). Catalysed by glycerate dehydrogenase: NMBG2136_0030.
* D-Glycerate => 2-Phospho-D-glycerate. D-Glycerate + ATP <=> 2-Phospho-D-glycerate + ADP (R08572, EC 2.7.1.165). Catalysed by glycerate 2-kinase: NMBG2136_1175.
* 2-Phospho-D-glycerate <=> 3-Phospho-D-glycerate (R01518, EC 5.4.2.11). Catalysed by 2,3-bisphosphoglycerate-dependent phosphoglycerate mutase: NMBG2136_1481.

Modules complete in this genome
* Glycine cleavage system (M00621)
